Organism: Rattus norvegicus
Category: Metabolic

Summary:
A triglyceride (TG, triacylglycerol, TAG, or triacylglyceride) is an ester derived from glycerol and three fatty acids. Triglycerides are the main constituents of body fat in humans and other animals, as well as vegetable fat. They are also present in the blood to enable the bidirectional transference of adipose fat and blood glucose from the liver, and are a major component of human skin oils (Wikipedia). De novo biosynthesis of triglycerides is also known as the phosphatidic acid pathway, and it is mainly associated with the liver and adipose tissue. All membrane-localized enzymes are coloured dark green in the image. First, dihydroxyacetone phosphate (or glycerone phosphate) from glycolysis is used by the cytosolic enzyme glycerol-3-phosphate dehydrogenase [NAD(+)] to synthesize sn-glycerol 3-phosphate. Second, the mitochondrial outer membrane enzyme glycerol-3-phosphate acyltransferase esterifies an acyl-group to the sn-1 position of sn-glycerol 3-phosphate to form 1-acyl-sn-glycerol 3-phosphate (lysophosphatidic acid or LPA). The next three steps are localized to the endoplasmic reticulum membrane. The enzyme 1-acyl-sn-glycerol-3-phosphate acyltransferase converts LPA into phosphatidic acid (1,2-diacyl-sn-glycerol 3-phosphate) by esterifying an acyl-group to the sn-2 position of the glycerol backbone. Next, magnesium-dependent phosphatidate phosphatase catalyzes the conversion of phosphatidic acid into diacylglycerol. Last, the enzyme diacylglycerol O-acyltransferase synthesizes triacylglycerol from diacylglycerol and a fatty acyl-CoA.

Proteins:
Glycerol-3-phosphate dehydrogenase [NAD(+)] (Gpd1l, D3ZAP9); Glycerol-3-phosphate acyltransferase 2, mitochondrial (Gpat2, D3ZI76); 1-acylglycerol-3-phosphate O-acyltransferase 1; Lipin 2; Diacylglycerol O-acyltransferase 1 (Dgat1, Q9ERM3)

Metabolites:
Coenzyme A; DG(15:0/16:0/0:0); Dihydroxyacetone phosphate; Glycerol 3-phosphate; Hydrogen Ion; LPA(15:0/0:0); NAD; NADH; PA(15:0/16:0); Palmityl-CoA; Pentadecanoyl-CoA; Phosphate; TG(15:0/16:0/18:3(6Z,9Z,12Z)); Water; gamma-Linolenoyl-CoA

Steps:
1. NADH + Dihydroxyacetone phosphate + Hydrogen Ion => NAD + Glycerol 3-phosphate; catalyst: Glycerol-3-phosphate dehydrogenase [NAD(+)], cytoplasmic (Gpd1l)
2. Pentadecanoyl-CoA + Glycerol 3-phosphate => Coenzyme A + LPA(15:0/0:0); catalyst: Glycerol-3-phosphate acyltransferase 2, mitochondrial (Gpat2)
3. Transport: LPA(15:0/0:0) [Mitochondrial Outer Membrane] => LPA(15:0/0:0) [Endoplasmic Reticulum Membrane]
4. Palmityl-CoA + LPA(15:0/0:0) => Coenzyme A + PA(15:0/16:0); catalyst: 1-acylglycerol-3-phosphate O-acyltransferase 1
5. Water + PA(15:0/16:0) => DG(15:0/16:0/0:0) + Phosphate; catalyst: Lipin 2
6. DG(15:0/16:0/0:0) + gamma-Linolenoyl-CoA => Coenzyme A + TG(15:0/16:0/18:3(6Z,9Z,12Z)); catalyst: Diacylglycerol O-acyltransferase (Dgat1)

Linked pathways:
Glycolysis via Dihydroxyacetone phosphate

Pathway: De Novo Triacylglycerol Biosynthesis TG(15:0/16:0/18:3(6Z,9Z,12Z)) (SMP0088789, PW089808)